De Novo Triacylglycerol Biosynthesis TG(20:1(11Z)/20:4(8Z,11Z,14Z,17Z)/22:5(4Z,7Z,10Z,13Z,16Z)) (SMP0067664, PW068674)

Organism: Mus musculus
Category: Metabolic
Propagated by homology from PW023814

Description
A triglyceride (TG, triacylglycerol, TAG, or triacylglyceride) is an ester derived from glycerol and three fatty acids. Triglycerides are the main constituents of body fat in humans and other animals, as well as vegetable fat. They are also present in the blood to enable the bidirectional transference of adipose fat and blood glucose from the liver, and are a major component of human skin oils (Wikipedia). De novo biosynthesis of triglycerides is also known as the phosphatidic acid pathway, and it is mainly associated with the liver and adipose tissue. All membrane-localized enzymes are coloured dark green in the image. First, dihydroxyacetone phosphate (or glycerone phosphate) from glycolysis is used by the cytosolic enzyme glycerol-3-phosphate dehydrogenase [NAD(+)] to synthesize sn-glycerol 3-phosphate. Second, the mitochondrial outer membrane enzyme glycerol-3-phosphate acyltransferase esterifies an acyl-group to the sn-1 position of sn-glycerol 3-phosphate to form 1-acyl-sn-glycerol 3-phosphate (lysophosphatidic acid or LPA). The next three steps are localized to the endoplasmic reticulum membrane. The enzyme 1-acyl-sn-glycerol-3-phosphate acyltransferase converts LPA into phosphatidic acid (1,2-diacyl-sn-glycerol 3-phosphate) by esterifying an acyl-group to the sn-2 position of the glycerol backbone. Next, magnesium-dependent phosphatidate phosphatase catalyzes the conversion of phosphatidic acid into diacylglycerol. Last, the enzyme diacylglycerol O-acyltransferase synthesizes triacylglycerol from diacylglycerol and a fatty acyl-CoA.

Reactions and transport
1. NADH + Dihydroxyacetone phosphate + Hydrogen Ion => NAD + Glycerol 3-phosphate; catalysed by Glycerol-3-phosphate dehydrogenase [NAD(+)], cytoplasmic (Gpd1)
2. Gondoyl-CoA + Glycerol 3-phosphate => Coenzyme A + LPA(20:1(11Z)/0:0); catalysed by Glycerol-3-phosphate acyltransferase 1, mitochondrial (Gpam)
3. Transport: LPA(20:1(11Z)/0:0) [Mitochondrial Outer Membrane] => LPA(20:1(11Z)/0:0) [Endoplasmic Reticulum Membrane]
4. LPA(20:1(11Z)/0:0) + Eicosatetraenoyl-CoA => Coenzyme A + PA(20:1(11Z)/20:4(8Z,11Z,14Z,17Z)); catalysed by 1-acyl-sn-glycerol-3-phosphate acyltransferase beta (Agpat2)
5. Water + PA(20:1(11Z)/20:4(8Z,11Z,14Z,17Z)) => DG(20:1(11Z)/20:4(8Z,11Z,14Z,17Z)/0:0) + Phosphate; catalysed by Phosphatidate phosphatase LPIN1 (Lpin1)
6. DG(20:1(11Z)/20:4(8Z,11Z,14Z,17Z)/0:0) + Osbondoyl-CoA => Coenzyme A + TG(20:1(11Z)/20:4(8Z,11Z,14Z,17Z)/22:5(4Z,7Z,10Z,13Z,16Z)); catalysed by Diacylglycerol O-acyltransferase 1 (Dgat1)

Linked pathways
Glycolysis via Dihydroxyacetone phosphate

Proteins
Diacylglycerol O-acyltransferase 1 (Dgat1, Q9Z2A7); Glycerol-3-phosphate acyltransferase 1, mitochondrial (Gpam, Q61586); Phosphatidate phosphatase LPIN1 (Lpin1, Q91ZP3); 1-acyl-sn-glycerol-3-phosphate acyltransferase beta (Agpat2, Q8K3K7); Glycerol-3-phosphate dehydrogenase [NAD(+)], cytoplasmic (Gpd1, P13707)

Metabolites
Coenzyme A; DG(20:1(11Z)/20:4(8Z,11Z,14Z,17Z)/0:0); Dihydroxyacetone phosphate; Eicosatetraenoyl-CoA; Glycerol 3-phosphate; Gondoyl-CoA; Hydrogen Ion; LPA(20:1(11Z)/0:0); NAD; NADH; Osbondoyl-CoA; PA(20:1(11Z)/20:4(8Z,11Z,14Z,17Z)); Phosphate; TG(20:1(11Z)/20:4(8Z,11Z,14Z,17Z)/22:5(4Z,7Z,10Z,13Z,16Z)); Water

References
PMID 8944226